Exchange and demand reactions in an organism or community that the file does not name
Subsystem of L_pla_gurobi (Anna-cell/mimeco), a genome-scale metabolic model of an organism or community that the file does not name. It holds 11 reactions.

Boundary reactions, extracellular space, both ways: 2-Oxobutanoate; Myo-Inositol; L-Lyxose; Propanoyl phosphate; L-Rhamnose.
Boundary reactions, cytosol, leaves the system: 5'-deoxyribose; 2-Octaprenyl-6-hydroxyphenol; 4-Hydroxy-benzyl alcohol; Aminoacetaldehyde; 4-hydroxy-5-methyl-3(2H)-furanone; Lipoate (protein bound).